Threonine and Lysine Metabolism in an organism or community that the file does not name
Subsystem of SRR9220747.asm1 (Gibbons-Lab/2021_microbiome_course_data), a genome-scale metabolic model of an organism or community that the file does not name. It holds 17 reactions and 22 genes.
The model file names no subsystems; reactions are grouped by the subsystem or pathway that their identifiers have in BiGG, VMH, KEGG or MetaCyc, so a group may be only a fragment of its pathway.

- Aminoacetone + H+ + Nicotinamide adenine dinucleotide - reduced <=> 1-Aminopropan-2-ol + Nicotinamide adenine dinucleotide in the cytosol. Aminopropanol dehydrogenase reversible (EC 1.1.1.75, 2.3.1.37), no gene assigned.
- L-Aspartate + ATP <=> 4-Phospho-L-aspartate + ADP in the cytosol. Aspartate kinase (EC 2.7.2.4), encoded by k141_23_199 or k141_9_27.
- L-Aspartate 4-semialdehyde + Nicotinamide adenine dinucleotide phosphate + Phosphate <=> 4-Phospho-L-aspartate + H+ + Nicotinamide adenine dinucleotide phosphate - reduced in the cytosol. Aspartate-semialdehyde dehydrogenase (EC 1.2.1.11), encoded by k141_23_201.
- L-Allo-threonine + Nicotinamide adenine dinucleotide phosphate <=> L-2-Amino-3-oxobutanoate + H+ + Nicotinamide adenine dinucleotide phosphate - reduced in the cytosol. L-allo-threonine dehydrogenase (EC 1.1.1.381), no gene assigned.
- L-Homoserine + Nicotinamide adenine dinucleotide phosphate <=> L-Aspartate 4-semialdehyde + H+ + Nicotinamide adenine dinucleotide phosphate - reduced in the cytosol. Homoserine dehydrogenase (NADPH) (EC 1.1.1.3), encoded by k141_16_91 or k141_23_199.
- L-Aspartate 4-semialdehyde + Pyruvate => 2,3-Dihydrodipicolinate + 2 H2O + H+ in the cytosol. Dihydrodipicolinate synthase, encoded by k141_9_6.
- 2,3-Dihydrodipicolinate + H+ + Nicotinamide adenine dinucleotide phosphate - reduced => Nicotinamide adenine dinucleotide phosphate + 2,3,4,5-Tetrahydrodipicolinate in the cytosol. Dihydrodipicolinate reductase (NADPH) (EC 1.3.1.26), encoded by k141_9_9.
- H2O + Succinyl-CoA + 2,3,4,5-Tetrahydrodipicolinate => Coenzyme A + N-Succinyl-2-L-amino-6-oxoheptanedioate in the cytosol. Tetrahydrodipicolinate succinylase (EC 2.3.1.117), encoded by k141_4_17.
- 2-Oxoglutarate + N-Succinyl-LL-2,6-diaminoheptanedioate <=> L-Glutamate + N-Succinyl-2-L-amino-6-oxoheptanedioate in the cytosol. Succinyldiaminopimelate transaminase (EC 2.6.1.17), encoded by k141_18_32 or k141_22_52 or k141_23_24 or k141_23_256 or k141_23_436 or k141_33_36 or k141_33_519.
- ATP + L-Homoserine => ADP + H+ + O-Phospho-L-homoserine in the cytosol. Homoserine kinase (EC 2.7.1.39), encoded by k141_16_92.
- H2O + O-Phospho-L-homoserine => Phosphate + L-Threonine in the cytosol. Threonine synthase (EC 4.2.3.1), encoded by k141_33_486.
- L-Threonine => Acetaldehyde + Glycine in the cytosol. Threonine aldolase (EC 4.1.2.48, 4.1.2.5), encoded by k141_33_485 or k141_33_67.
- H2O + L-Threonine O-3-phosphate => Phosphate + L-Threonine in the periplasm. Phospho-L-threonine phosphatase (periplasmic) (EC 3.1.3), encoded by k141_26_6.
- H2O + N-Succinyl-LL-2,6-diaminoheptanedioate => LL-2,6-Diaminoheptanedioate + Succinate in the cytosol. Succinyl-diaminopimelate desuccinylase (EC 3.5.1.18), encoded by k141_23_299.
- LL-2,6-Diaminoheptanedioate <=> Meso-2,6-Diaminoheptanedioate in the cytosol. Diaminopimelate epimerase (EC 5.1.1.7), encoded by k141_22_4.
- Meso-2,6-Diaminoheptanedioate + H+ => CO2 + L-Lysine in the cytosol. Diaminopimelate decarboxylase (EC 4.1.1.20), encoded by k141_16_90.
- L-Allo-threonine => Acetaldehyde + Glycine in the cytosol. L-allo-Threonine Aldolase, encoded by k141_33_485.